Cardiolipin Biosynthesis CL(15:0/i-15:0/i-17:0/23:0) (SMP0223040)

Organism: Homo sapiens
Category: Metabolic

Summary
Cardiolipin (CL) is an important component of the inner mitochondrial membrane where it constitutes about 20% of the total lipid composition. It is essential for the optimal function of numerous enzymes that are involved in mitochondrial energy metabolism (Wikipedia). Cardiolipin biosynthesis occurs mainly in the mitochondria, but there also exists an alternative synthesis route for CDP-diacylglycerol that takes place in the endoplasmic reticulum. This second route may supplement this pathway. All membrane-localized enzymes are coloured dark green in the image. First, dihydroxyacetone phosphate (or glycerone phosphate) from glycolysis is used by the cytosolic enzyme glycerol-3-phosphate dehydrogenase [NAD(+)] to synthesize sn-glycerol 3-phosphate. Second, the mitochondrial outer membrane enzyme glycerol-3-phosphate acyltransferase esterifies an acyl-group to the sn-1 position of sn-glycerol 3-phosphate to form 1-acyl-sn-glycerol 3-phosphate (lysophosphatidic acid or LPA). Third, the enzyme 1-acyl-sn-glycerol-3-phosphate acyltransferase converts LPA into phosphatidic acid (PA or 1,2-diacyl-sn-glycerol 3-phosphate) by esterifying an acyl-group to the sn-2 position of the glycerol backbone. PA is then transferred to the inner mitochondrial membrane to continue cardiolipin synthesis. Fourth, magnesium-dependent phosphatidate cytidylyltransferase catalyzes the conversion of PA into CDP-diacylglycerol. Fifth, CDP-diacylglycerol--glycerol-3-phosphate 3-phosphatidyltransferase synthesizes phosphatidylglycerophosphate (PGP). Sixth, phosphatidylglycerophosphatase and protein-tyrosine phosphatase dephosphorylates PGP to form phosphatidylglycerol (PG). Last, cardiolipin synthase catalyzes the synthesis of cardiolipin by transferring a phosphatidyl group from a second CDP-diacylglycerol to PG. It requires a divalent metal cation cofactor.

Reactions among these elements
1. Dihydroxyacetone phosphate + NADH => Glycerol 3-phosphate + NAD; catalyst: Glycerol-3-phosphate dehydrogenase [NAD(+)], cytoplasmic (GPD1)
2. CDP-DG(15:0/15:0) + Glycerol 3-phosphate => PGP(15:0/15:0) + Cytidine monophosphate; catalyst: CDP-diacylglycerol--glycerol-3-phosphate 3-phosphatidyltransferase, mitochondrial

Proteins
Glycerol-3-phosphate dehydrogenase [NAD(+)], cytoplasmic (GPD1, P21695); 1-Acyl-sn-glycerol-3-phosphate acyltransferase epsilon (AGPAT5, Q9NUQ2); Phosphatidate cytidylyltransferase 2 (CDS2, O95674); CDP-diacylglycerol--glycerol-3-phosphate 3-phosphatidyltransferase, mitochondrial (PGS1, Q32NB8); Phosphatidylglycerophosphatase and protein-tyrosine phosphatase 1 (PTPMT1, Q8WUK0); Cardiolipin synthase (CRLS1, Q9UJA2); Glycerol-3-phosphate acyltransferase

Genes in the diagram
GPAM

Metabolites
CDP-DG(15:0/15:0); Coenzyme A; Cytidine monophosphate; Cytidine triphosphate; Dihydroxyacetone phosphate; Glycerol 3-phosphate; Hydrogen Ion; LysoPA(15:0/0:0); NAD; NADH; Oleoyl-CoA; PA(15:0/15:0); PG(16:0/16:0); PGP(15:0/15:0); Phosphate; Pyrophosphate; Tetradecanoyl-CoA ; Water

References
PMID 16678169, PMID 21173190, PMID 22409430, PMID 18238778, PMID 16460752, PMID 24549054, PMID 7772607, PMID 14702039, PMID 17974005